Pathway: Biosynthesis of amino acids - Lactobacillus amylolyticus
KEGG pathway lamy01230
Organism: Lactobacillus amylolyticus (Prokaryotes > Bacteria > Bacilli > Lactobacillus)
The steps and any description are KEGG's general ones. This genome's genes are matched to them by orthology.
Class: Pathway map

[Lysine biosynthesis, acetyl-DAP pathway, aspartate => lysine (module M00525, complete in this genome)]
1. L-Aspartate => 4-Phospho-L-aspartate. ATP + L-Aspartate <=> ADP + 4-Phospho-L-aspartate (R00480, EC 2.7.2.4). Catalysed by aspartate kinase: B1745_07280.
2. 4-Phospho-L-aspartate => L-Aspartate 4-semialdehyde. L-Aspartate 4-semialdehyde + Orthophosphate + NADP+ <=> 4-Phospho-L-aspartate + NADPH + H+ (R02291, EC 1.2.1.11). Catalysed by aspartate-semialdehyde dehydrogenase: B1745_07315.
3. L-Aspartate 4-semialdehyde => (2S,4S)-4-Hydroxy-2,3,4,5-tetrahydrodipicolinate. L-Aspartate 4-semialdehyde + Pyruvate <=> (2S,4S)-4-Hydroxy-2,3,4,5-tetrahydrodipicolinate + H2O (R10147, EC 4.3.3.7). Catalysed by 4-hydroxy-tetrahydrodipicolinate synthase: B1745_07300.
4. (2S,4S)-4-Hydroxy-2,3,4,5-tetrahydrodipicolinate => 2,3,4,5-Tetrahydrodipicolinate. 2,3,4,5-Tetrahydrodipicolinate + NAD+ + H2O <=> (2S,4S)-4-Hydroxy-2,3,4,5-tetrahydrodipicolinate + NADH + H+ (R04198, EC 1.17.1.8). Catalysed by 4-hydroxy-tetrahydrodipicolinate reductase: B1745_07305. Alternatively: 2,3,4,5-Tetrahydrodipicolinate + NADP+ + H2O <=> (2S,4S)-4-Hydroxy-2,3,4,5-tetrahydrodipicolinate + NADPH + H+ (R04199, EC 1.17.1.8). Catalysed by 4-hydroxy-tetrahydrodipicolinate reductase: B1745_07305.
5. 2,3,4,5-Tetrahydrodipicolinate => N-Acetyl-L-2-amino-6-oxopimelate. 2,3,4,5-Tetrahydrodipicolinate + Acetyl-CoA + H2O <=> N-Acetyl-L-2-amino-6-oxopimelate + CoA (R04364, EC 2.3.1.89). Catalysed by tetrahydrodipicolinate N-acetyltransferase: B1745_07290.
6. N-Acetyl-L-2-amino-6-oxopimelate => N6-Acetyl-LL-2,6-diaminoheptanedioate. N6-Acetyl-LL-2,6-diaminoheptanedioate + 2-Oxoglutarate <=> N-Acetyl-L-2-amino-6-oxopimelate + L-Glutamate (R04467, EC 2.6.1.-). Catalysed by aminotransferase: B1745_07310.
7. N6-Acetyl-LL-2,6-diaminoheptanedioate => LL-2,6-Diaminoheptanedioate. N6-Acetyl-LL-2,6-diaminoheptanedioate + H2O <=> Acetate + LL-2,6-Diaminoheptanedioate (R02733, EC 3.5.1.47). Catalysed by N-acetyldiaminopimelate deacetylase: B1745_07295.
8. LL-2,6-Diaminoheptanedioate <=> meso-2,6-Diaminoheptanedioate (R02735, EC 5.1.1.7). Catalysed by diaminopimelate epimerase: B1745_07275.
9. meso-2,6-Diaminoheptanedioate => L-Lysine. meso-2,6-Diaminoheptanedioate <=> L-Lysine + CO2 (R00451, EC 4.1.1.20). Catalysed by diaminopimelate decarboxylase: B1745_07285.

[Glycolysis, core module involving three-carbon compounds (module M00002, complete in this genome)]
1. Glycerone phosphate <=> D-Glyceraldehyde 3-phosphate. D-Glyceraldehyde 3-phosphate <=> Glycerone phosphate (R01015, EC 5.3.1.1). Catalysed by triosephosphate isomerase (TIM): B1745_04630.
2. D-Glyceraldehyde 3-phosphate <=> 3-Phospho-D-glyceroyl phosphate. D-Glyceraldehyde 3-phosphate + Orthophosphate + NAD+ <=> 3-Phospho-D-glyceroyl phosphate + NADH + H+ (R01061, EC 1.2.1.12). Catalysed by glyceraldehyde 3-phosphate dehydrogenase (phosphorylating): B1745_04640.
3. 3-Phospho-D-glyceroyl phosphate <=> 3-Phospho-D-glycerate. ATP + 3-Phospho-D-glycerate <=> ADP + 3-Phospho-D-glyceroyl phosphate (R01512, EC 2.7.2.3). Catalysed by phosphoglycerate kinase: B1745_04635.
4. 3-Phospho-D-glycerate <=> 2-Phospho-D-glycerate. 2-Phospho-D-glycerate <=> 3-Phospho-D-glycerate (R01518, EC 5.4.2.11). Catalysed by 2,3-bisphosphoglycerate-dependent phosphoglycerate mutase: gpmA (B1745_00860), B1745_01505.
5. 2-Phospho-D-glycerate <=> Phosphoenolpyruvate. 2-Phospho-D-glycerate <=> Phosphoenolpyruvate + H2O (R00658, EC 4.2.1.11). Catalysed by enolase 1/2/3: B1745_03080, B1745_07230.
6. Phosphoenolpyruvate => Pyruvate. ATP + Pyruvate <=> ADP + Phosphoenolpyruvate (R00200, EC 2.7.1.40). Catalysed by pyruvate kinase: B1745_03750.

[Formaldehyde assimilation, ribulose monophosphate pathway (module M00345, partly present)]
1. D-Ribulose 5-phosphate + Formaldehyde <=> D-arabino-Hex-3-ulose 6-phosphate. Reaction R05338. No gene is listed for this step.
2. D-arabino-Hex-3-ulose 6-phosphate <=> D-Fructose 6-phosphate. Reaction R05339. No gene is listed for this step.
3. D-Fructose 6-phosphate <=> D-Fructose 1,6-bisphosphate. ATP + D-Fructose 6-phosphate <=> ADP + D-Fructose 1,6-bisphosphate (R00756, EC 2.7.1.11). Catalysed by 6-phosphofructokinase 1: B1745_03755.
4. D-Fructose 1,6-bisphosphate <=> D-Glyceraldehyde 3-phosphate. D-Fructose 1,6-bisphosphate <=> Glycerone phosphate + D-Glyceraldehyde 3-phosphate (R01068, EC 4.1.2.13). Catalysed by fructose-bisphosphate aldolase, class II: B1745_02065.

[Further reactions]
- 3-Methyl-2-oxobutanoic acid <=> L-Valine. L-Valine + 2-Oxoglutarate <=> 3-Methyl-2-oxobutanoic acid + L-Glutamate (R01214, EC 2.6.1.42). Catalysed by branched-chain amino acid aminotransferase: B1745_07945.
- (S)-3-Methyl-2-oxopentanoic acid <=> L-Isoleucine. L-Isoleucine + 2-Oxoglutarate <=> (S)-3-Methyl-2-oxopentanoic acid + L-Glutamate (R02199, EC 2.6.1.42). Catalysed by branched-chain amino acid aminotransferase: B1745_07945.
- L-Homoserine => O-Succinyl-L-homoserine. Succinyl-CoA + L-Homoserine <=> CoA + O-Succinyl-L-homoserine (R01777, EC 2.3.1.46). Catalysed by homoserine O-succinyltransferase/O-acetyltransferase: B1745_07665.
- L-Methionine => S-Adenosyl-L-methionine. Orthophosphate + Diphosphate + S-Adenosyl-L-methionine <=> ATP + L-Methionine + H2O (R00177, EC 2.5.1.6). Catalysed by S-adenosylmethionine synthetase: B1745_01995.
- S-Adenosyl-L-homocysteine => S-Ribosyl-L-homocysteine. S-Adenosyl-L-homocysteine + H2O <=> S-Ribosyl-L-homocysteine + Adenine (R00194, EC 3.2.2.9). Catalysed by adenosylhomocysteine nucleosidase: B1745_04025.
- D-Xylulose 5-phosphate <=> D-Ribulose 5-phosphate. D-Ribulose 5-phosphate <=> D-Xylulose 5-phosphate (R01529, EC 5.1.3.1). Catalysed by ribulose-phosphate 3-epimerase: B1745_02695, B1745_06310.
- D-Ribulose 5-phosphate <=> D-Ribose 5-phosphate. D-Ribose 5-phosphate <=> D-Ribulose 5-phosphate (R01056, EC 5.3.1.6). Catalysed by ribose 5-phosphate isomerase A: B1745_05160; ribose 5-phosphate isomerase B: B1745_06305.
- D-Ribose 5-phosphate => 5-Phospho-alpha-D-ribose 1-diphosphate. ATP + D-Ribose 5-phosphate <=> AMP + 5-Phospho-alpha-D-ribose 1-diphosphate (R01049, EC 2.7.6.1). Catalysed by ribose-phosphate pyrophosphokinase: B1745_00665, B1745_01080.
- L-Aspartate => L-Asparagine. ATP + L-Aspartate + Ammonia <=> AMP + Diphosphate + L-Asparagine (R00483, EC 6.3.1.1). Catalysed by aspartate--ammonia ligase: B1745_06855.
- L-Aspartate => L-Asparagine. ATP + L-Aspartate + L-Glutamine + H2O <=> AMP + Diphosphate + L-Asparagine + L-Glutamate (R00578, EC 6.3.5.4). Catalysed by asparagine synthase (glutamine-hydrolysing): B1745_00785.
- L-Glutamate => L-Glutamine. ATP + L-Glutamate + Ammonia <=> ADP + Orthophosphate + L-Glutamine (R00253, EC 6.3.1.2). Catalysed by glutamine synthetase: B1745_02440.
- L-Leucine <=> 4-Methyl-2-oxopentanoate. L-Leucine + 2-Oxoglutarate <=> 4-Methyl-2-oxopentanoate + L-Glutamate (R01090, EC 2.6.1.42). Catalysed by branched-chain amino acid aminotransferase: B1745_07945.

[Modules complete in this genome]
- Glycolysis, core module involving three-carbon compounds (M00002)
- PRPP biosynthesis, ribose-5P => PRPP (M00005)
- Lysine biosynthesis, acetyl-DAP pathway, aspartate => lysine (M00525)
